SRR9274647.asm1 (Gibbons-Lab/2021_microbiome_course_data): Galactose metabolism
Organism: an organism or community that the file does not name
3 reactions and 2 genes.
The model file names no subsystems; reactions are grouped by the subsystem or pathway that their identifiers have in BiGG, VMH, KEGG or MetaCyc, so a group may be only a fragment of its pathway.

reaction | equation | compartment | EC | gene rule | PMID
GAL6PI: Galactose-6-phosphate isomerase | D-Galactose 6-phosphate <=> D-Tagatose 6-phosphate | cytosol | - | - | -
GALT: Galactose 1 phosphate uridylyltransferase | Alpha-D-Galactose 1-phosphate + H+ + UTP <=> Diphosphate + UDPgalactose | cytosol | 2.7.7.10, 2.7.7.64 | k141_0_3 | -
RAFGH: Raffinose galactohydrolase | H2O + Raffinose => D-Galactose + Sucrose | cytosol | 3.2.1.22 | k141_22_8 | -

Genes: k141_0_3, k141_22_8